A KEGG organism pathway
Organism: Synechococcus sp. WH 8101 (Prokaryotes > Bacteria > Cyanobacteriota > Synechococcus)
Genes are placed on KEGG's reference pathway by orthology. The organism may not use every step.
Only part of this genome's gene assignments is listed here.

Reactions:
Pyruvate => (S)-2-Acetolactate. (S)-2-Acetolactate + CO2 <=> 2 Pyruvate (R00226, EC 2.2.1.6). Catalysed by acetolactate synthase I/III small subunit: SynWH8101_0831.
2-Oxobutanoate => (S)-2-Aceto-2-hydroxybutanoate. Pyruvate + 2-Oxobutanoate <=> (S)-2-Aceto-2-hydroxybutanoate + CO2 (R08648, EC 2.2.1.6). Catalysed by acetolactate synthase I/III small subunit: SynWH8101_0831.
N-Acetyl-L-glutamate => N-Acetyl-L-glutamate 5-phosphate. ATP + N-Acetyl-L-glutamate <=> ADP + N-Acetyl-L-glutamate 5-phosphate (R02649, EC 2.7.2.8). Catalysed by acetylglutamate kinase: SynWH8101_2052.
N-Acetyl-L-glutamate 5-semialdehyde => N-Acetylornithine. N-Acetylornithine + 2-Oxoglutarate <=> N-Acetyl-L-glutamate 5-semialdehyde + L-Glutamate (R02283, EC 2.6.1.11). Catalysed by acetylornithine/N-succinyldiaminopimelate aminotransferase: SynWH8101_0723.
Oxaloacetate + Acetyl-CoA => Citrate. Citrate + CoA <=> Acetyl-CoA + H2O + Oxaloacetate (R00351, EC 2.3.3.5). Catalysed by 2-methylcitrate synthase: SynWH8101_2621.
L-Alanine <=> Pyruvate. L-Alanine + Glyoxylate <=> Pyruvate + Glycine (R00369, EC 2.6.1.44). Catalysed by alanine-glyoxylate transaminase / serine-glyoxylate transaminase / serine-pyruvate transaminase: SynWH8101_1639.

This pathway is 2-Oxocarboxylic acid metabolism - Synechococcus sp. WH 8101.
KEGG pathway synu01210
Class: Pathway map

2-Oxocarboxylic acids, also called 2-oxo acids and alpha-keto acids, are the most elementary set of metabolites that includes pyruvate (2-oxopropanoate), 2-oxobutanoate, oxaloacetate (2-oxosuccinate) and 2-oxoglutarate. This diagram illustrates the architecture of chain extension and modification reaction modules for 2-oxocarboxylic acids. The chain extension module RM001 is a tricarboxylic pathway where acetyl-CoA derived carbon is used to extend the chain length by one. The chain modification modules RM002 (including RM032) and RM033, together with a reductive amination step (RC00006 or RC00036), generate basic and branched-chain amino acids, respectively. The modification module RM030 is used in the biosynthesis of glucosinolates, a class of plant secondary metabolites, for conversion to oxime followed by addition of thio-glucose moiety. Furthermore, the chain extension from 2-oxoadipate to 2-oxosuberate is followed by coenzyme B biosynthesis in methonogenic archaea.

Modules complete in this genome:
Valine/isoleucine biosynthesis, pyruvate => valine / 2-oxobutanoate => isoleucine (M00019)
Ornithine biosynthesis, glutamate => ornithine (M00028)
Citrate cycle, first carbon oxidation, oxaloacetate => 2-oxoglutarate (M00010)
